A KEGG organism pathway
Organism: Pseudoalteromonas sp. Xi13 (Prokaryotes > Bacteria > other Gammaproteobacteria > Pseudoalteromonas)
Derived from the reference map by orthology, which does not show that the pathway is active here.
Only part of this genome's gene assignments is listed here.

[Reactions]
D-Glucose 1-phosphate => UDP-glucose. UTP + D-Glucose 1-phosphate <=> Diphosphate + UDP-glucose (R00289, EC 2.7.7.9). Catalysed by UTP--glucose-1-phosphate uridylyltransferase: galU (EJ103_02290), galU (EJ103_06770), galU (EJ103_12345).

The pathway described above: Pentose and glucuronate interconversions - Pseudoalteromonas sp. Xi13
KEGG pathway pxsi00040
Class: Metabolism > Carbohydrate metabolism
